Cardiolipin Biosynthesis CL(14:1(11Z)/16:1(9Z)/16:1(11Z)/22:0) (SMP0009301, PW010159)

Organism: Saccharomyces cerevisiae
Category: Metabolite Pathway / Metabolic

Description:
The biosynthesis of cardiolipin (CL) begins in the endoplasmic reticulum. Glycerone phosphate interacts with an NADPH resulting in the release of NADP and glycerol 3-phosphate. Glycerol 3-phosphate reacts with glycerol-3-phosphate O-acyltransferase resulting in the release of 1-acyl-sn-glycerol 3-phosphate (lysophosphatidic acid or LysoPA). The resulting compound reacts with an acyl-CoA via lysophosphatidate acyltransferase, resulting in the release of a phosphatidic acid (PA or 1,2-diacyl-sn-glycerol 3-phosphate). Phosphatidic acid is transported to the mitochondrial outer membrane. Once in, it gets transported into the mitochondrial inner membrane. The phosphatidic acid reacts with cytidine triphosphate through a phosphatidate cytidyltransferase resulting in the release of a CDP-diacylglycerol (CDP-DG). The resulting compound reacts with a glycerol 3-phosphate through a CDP-diacylglycerol-glycerol-3-phosphate 3-phosphatidyltransferase resulting in the release of cytidine monophosphate and phosphatidylglycerophosphate (PGP). PGP reacts with phosphatidylglycerophosphatase GEP4 resulting in the release of phosphatidylglycerol (PG). PG reacts with a CDP-DG through a cardiolipin synthase resulting in the release of CL and cytidine monophosphate. Cardiolipin remodelling begins with the removal of an acyl chain to form 1-monolysocardiolipin (1-MLCL) via the lipase Cld1p. This is followed by the enzyme Taz1p transferring an acyl chain from a phospholipid (e.g. phosphatidylcholine) to reform cardiolipin.

Steps:
1. Hydrogen Ion + Glycerone phosphate + NADPH => NADP + Glycerol 3-phosphate
2. (2E)-Hexadecenoyl-CoA + Glycerol 3-phosphate => Coenzyme A + 1-palmitoylglycerol 3-phosphate; catalysed by Glycerol-3-phosphate O-acyltransferase (GPT2, SCT1)
3. Palmityl-CoA + 1-palmitoylglycerol 3-phosphate => Coenzyme A + PA(14:1(11Z)/16:1(9Z)); catalysed by oleoyl-CoA: lysophosphatidate acyltransferase (LOA1, ALE1, TGL4, SLC1, TGL5)
4. Transport: PA(14:1(11Z)/16:1(9Z)) [Mitochondrial Outer Membrane] => PA(14:1(11Z)/16:1(9Z)) [Inner Membrane]; transporter: Ups1/Mdm35p heterodimer (UPS1, MDM35)
5. Transport: PA(14:1(11Z)/16:1(9Z)) [Endoplasmic Reticulum] => PA(14:1(11Z)/16:1(9Z)) [Mitochondrial Outer Membrane]; transporter: ERMES COMPLEX (MMM1, MDM12, MDM10, MDM34)
6. Cytidine triphosphate + Hydrogen Ion + PA(14:1(11Z)/16:1(9Z)) => CDP-DG(14:1(11Z)/16:1(9Z)) + Pyrophosphate; catalysed by Phosphatidate cytidylyltransferase (CDS1, TAM41); EC 2.7.7.41
7. CDP-DG(14:1(11Z)/16:1(9Z)) + Glycerol 3-phosphate => Cytidine monophosphate + Hydrogen Ion + PGP(14:1(11Z)/16:1(9Z)); catalysed by CDP-diacylglycerol--glycerol-3-phosphate 3-phosphatidyltransferase (PGS1); EC 2.7.8.5
8. Water + PGP(14:1(11Z)/16:1(9Z)) => PG(14:1(11Z)/16:1(9Z)) + Phosphate; catalysed by Phosphatidylglycerophosphatase GEP4, mitochondrial (GEP4); EC 3.1.3.27
9. PG(14:1(11Z)/16:1(9Z)) + CDP-DG(16:1(11Z)/22:0) => Cytidine monophosphate + CL(14:1(11Z)/16:1(9Z)/16:1(11Z)/22:0) + Hydrogen Ion; catalysed by Cardiolipin synthase (CMP-forming) (CRD1); EC 2.7.8.41
10. CL(14:1(11Z)/16:1(9Z)/16:1(11Z)/22:0) => CL(14:1(11Z)/16:1(9Z)/16:1(11Z)/22:0) (the change is not specified)
11. CL(14:1(11Z)/16:1(9Z)/16:1(11Z)/22:0) => 1-MLCL(0:0/16:0/16:0/16:0); catalysed by lipase Cldp1 (CENPK1137D_3078)
12. 1-MLCL(0:0/16:0/16:0/16:0) => 2-MLCL(16:0/16:0/16:0/0:0)
13. 2-MLCL(16:0/16:0/16:0/0:0) => 2-MLCL(16:0/16:0/16:0/0:0) (the change is not specified)
14. 2-MLCL(16:0/16:0/16:0/0:0) => CL(14:1(11Z)/16:1(9Z)/16:1(11Z)/22:0); catalysed by transacylase Taz1p (CENPK1137D_1833)

Proteins:
Glycerol-3-phosphate O-acyltransferase 2 (GPT2, P36148); Glycerol-3-phosphate O-acyltransferase 1 (SCT1, P32784); acyl-CoA:lyso-phospholipid acyltransferase (ALE1, Q08548); Probable 1-acyl-sn-glycerol-3-phosphate acyltransferase (SLC1, P33333); Lipase 4 (TGL4, P36165); Lysophosphatidic acid:oleoyl-CoA acyltransferase 1 (LOA1, Q06508); Lipase 5 (TGL5, Q12043); CDP-diacylglycerol--glycerol-3-phosphate 3-phosphatidyltransferase (PGS1, P25578); Phosphatidate cytidylyltransferase, mitochondrial (TAM41, P53230); Phosphatidylglycerophosphatase GEP4, mitochondrial (GEP4, P38812); Protein UPS1, mitochondrial (UPS1, Q05776); Mitochondrial distribution and morphology protein 34 (MDM34, P53083); Phosphatidate cytidylyltransferase (CDS1, P38221); Mitochondrial distribution and morphology protein 35 (MDM35, O60200); Maintenance of mitochondrial morphology protein 1 (MMM1, P41800); Mitochondrial distribution and morphology protein 10 (MDM10, P18409); Mitochondrial distribution and morphology protein 12 (MDM12, Q92328); Cardiolipin synthase (CMP-forming) (CRD1, Q07560); lipase Cldp1 (CENPK1137D_3078, N1P9W4); transacylase Taz1p (CENPK1137D_1833, N1NWI7)

Metabolites:
(2E)-Hexadecenoyl-CoA; 1-MLCL(0:0/16:0/16:0/16:0); 1-palmitoylglycerol 3-phosphate; 2-MLCL(16:0/16:0/16:0/0:0); CDP-DG(14:1(11Z)/16:1(9Z)); CDP-DG(16:1(11Z)/22:0); CL(14:1(11Z)/16:1(9Z)/16:1(11Z)/22:0); Coenzyme A; Cytidine monophosphate; Cytidine triphosphate; Glycerol 3-phosphate; Glycerone phosphate; Hydrogen Ion; NADP; NADPH; PA(14:1(11Z)/16:1(9Z)); PG(14:1(11Z)/16:1(9Z)); PGP(14:1(11Z)/16:1(9Z)); Palmityl-CoA; Phosphate; Pyrophosphate; Water

References:
PMID 8196651, PMID 7961476, PMID 15210723, PMID 7476212, PMID 8789261, PMID 9169874, PMID 11544256, PMID 8196765, PMID 24374639, PMID 7608137, PMID 1332308, PMID 8972579, PMID 8203164